Pyrimidine metabolism in Limosilactobacillus reuteri
Subsystem of Lactobacillus reuteri strain 105p (Tjmoutinho/Lactobacillus), a genome-scale metabolic model of Limosilactobacillus reuteri. It holds 50 reactions and 36 genes.
The model file names no subsystems; reactions are grouped by the subsystem or pathway that their identifiers have in BiGG, VMH, KEGG or MetaCyc, so a group may be only a fragment of its pathway.

reaction | equation | compartment | EC | gene rule | PMID
ATP:CMP phosphotransferase | ATP + CMP + H+ ⇌ ADP + CDP | cytosol | 2.7.4.14, 2.7.4.25 | 1598_._335_._peg_._365 | -
2'-Deoxycytidine diphosphate:oxidized-thioredoxin 2'-oxidoreductase | CDP + trdrd → H2O + dCDP + trdox | cytosol | 1.17.4.1 | 1598_._335_._peg_._492 and 1598_._335_._peg_._493 and 1598_._335_._peg_._926 | -
ATP:dCDP phosphotransferase | ATP + dCDP ⇌ ADP + dCTP | cytosol | 2.7.4.6 | 1598_._335_._peg_._2025 | -
ATP:dCMP phosphotransferase | ATP + H+ + dCMP ⇌ ADP + dCDP | cytosol | 2.7.4.14, 2.7.4.25 | 1598_._335_._peg_._365 | -
NADPH:oxidized-thioredoxin oxidoreductase | NADPH + H+ + trdox ⇌ NADP + trdrd | cytosol | 1.6.4.5, 1.8.1.9 | 1598_._335_._peg_._121 or 1598_._335_._peg_._19 | -
2'-Deoxyuridine 5'-triphosphate:oxydized-thioredoxin 2'-oxidoreductase | CTP + trdrd → H2O + dCTP + trdox | cytosol | 1.17.4.2 | 1598_._335_._peg_._410 | -
2'-Deoxyuridine 5'-triphosphate:oxydized-thioredoxin 2'-oxidoreductase | UTP + trdrd → H2O + dUTP + trdox | cytosol | 1.17.4.2 | 1598_._335_._peg_._410 | -
ATP:dUDP phosphotransferase | ATP + dUDP ⇌ ADP + dUTP | cytosol | 2.7.4.6 | 1598_._335_._peg_._2025 | -
dUTP nucleotidohydrolase | H2O + dUTP → PPi + 2 H+ + dUMP | cytosol | 3.6.1.19, 3.6.1.23 | 1598_._335_._peg_._328 | -
ATP:deoxyuridine 5'-phosphotransferase | ATP + Deoxyuridine ⇌ ADP + H+ + dUMP | cytosol | 2.7.1.21 | 1598_._335_._peg_._1194 | -
ATP:dUMP phosphotransferase | ATP + H+ + dUMP ⇌ ADP + dUDP | cytosol | 2.7.4.4, 2.7.4.9 | 1598_._335_._peg_._1852 or 1598_._335_._peg_._34 | -
2'-Deoxyuridine 5'-monophosphate phosphohydrolase | H2O + dUMP → Phosphate + Deoxyuridine | cytosol | 3.1.3.5 | 1598_._335_._peg_._1440 | -
deoxyuridine:orthophosphate 2-deoxy-D-ribosyltransferase | Phosphate + Deoxyuridine ⇌ Uracil + deoxyribose-1-phosphate | cytosol | 2.4.2.1, 2.4.2.23, 2.4.2.3 | 1598_._335_._peg_._1571 or 1598_._335_._peg_._1572 | -
5,6-Dihydrouracil:NAD+ oxidoreductase | NAD + Hydrouracil ⇌ NADH + H+ + Uracil | cytosol | 1.3.1.1 | 1598_._335_._peg_._1624 | -
uracil hydro-lyase (adding D-ribose 5-phosphate;pseudouridine-5'-phosphate-forming) | Uracil + ribose-5-phosphate → H2O + Pseudouridine 5'-phosphate | cytosol | 3.2.-.-, 4.2.1.70 | 1598_._335_._peg_._1062 and 1598_._335_._peg_._2139 | -
UMP:diphosphate phospho-alpha-D-ribosyltransferase | Uracil + PRPP → PPi + H+ + UMP | cytosol | 2.4.2.9 | 1598_._335_._peg_._1189 and 1598_._335_._peg_._1611 | -
Uridine 5'-monophosphate phosphohydrolase | H2O + UMP → Phosphate + Uridine | cytosol | 3.1.3.5 | 1598_._335_._peg_._1440 | -
Uridine:phosphate alpha-D-ribosyltransferase | Phosphate + Uridine ⇌ Uracil + Ribose 1-phosphate | cytosol | 2.4.2.2, 2.4.2.3 | 1598_._335_._peg_._1572 | -
Cytidine:orthophosphate alpha-D-ribosyltransferase | Phosphate + Cytidine ⇌ Cytosine + Ribose 1-phosphate | cytosol | 2.4.2.2 | 1598_._335_._peg_._1572 | -
Cytosine aminohydrolase | H2O + H+ + Cytosine → NH3 + Uracil | cytosol | 3.5.4.1 | 1598_._335_._peg_._1972 | -
GTP:uridine 5'-phosphotransferase | GTP + Uridine ⇌ GDP + H+ + UMP | cytosol | 2.7.1.48 | 1598_._335_._peg_._1032 | -
ATP:UMP phosphotransferase | ATP + H+ + UMP ⇌ ADP + UDP | cytosol | 2.7.4.14, 2.7.4.22, 2.7.4.4 | 1598_._335_._peg_._1515 or (1598_._335_._peg_._1852 or 1598_._335_._peg_._34) | -
ATP:uridine 5'-phosphotransferase | ATP + Uridine ⇌ ADP + H+ + UMP | cytosol | 2.7.1.48 | 1598_._335_._peg_._1032 | -
ITP:uridine 5'-phosphotransferase | ITP + Uridine ⇌ H+ + IDP + UMP | cytosol | 2.7.1.48 | 1598_._335_._peg_._1032 | -
ITP:cytidine 5'-phosphotransferase | ITP + Cytidine ⇌ CMP + H+ + IDP | cytosol | 2.7.1.48 | 1598_._335_._peg_._365 | -
5,10-Methylenetetrahydrofolate:dUMP C-methyltransferase | 5-10-Methylenetetrahydrofolate + dUMP → dTMP + Dihydrofolate | cytosol | 2.1.1.45 | 1598_._335_._peg_._372 | -
Thymidylate 5'-phosphohydrolase | H2O + dTMP → Phosphate + Thymidine | cytosol | 3.1.3.35, 3.1.3.5 | 1598_._335_._peg_._1440 | -
ATP:thymidine 5'-phosphotransferase | ATP + Thymidine ⇌ ADP + H+ + dTMP | cytosol | 2.7.1.21 | 1598_._335_._peg_._1194 | -
ATP:dTMP phosphotransferase | ATP + H+ + dTMP ⇌ ADP + dTDP | cytosol | 2.7.4.12, 2.7.4.13, 2.7.4.9 | 1598_._335_._peg_._500 | -
ATP:dTDP phosphotransferase | ATP + dTDP ⇌ ADP + TTP | cytosol | 2.7.4.6 | 1598_._335_._peg_._2025 | -
2'-Deoxyuridine 5'-diphosphate:oxidized-thioredoxin 2'-oxidoreductase | UDP + trdrd → H2O + dUDP + trdox | cytosol | 1.17.4.1 | 1598_._335_._peg_._492 and 1598_._335_._peg_._493 and 1598_._335_._peg_._926 | -
ATP:CDP phosphotransferase | ATP + CDP ⇌ ADP + CTP | cytosol | 2.7.4.6 | 1598_._335_._peg_._2025 | -
UTP:ammonia ligase(ADP-forming) | ATP + NH3 + UTP ⇌ ADP + Phosphate + CTP + 2 H+ | cytosol | 6.3.4.2 | 1598_._335_._peg_._1998 or 1598_._335_._peg_._1501 | -
2'-Deoxycytidine 5'-monophosphate phosphohydrolase | H2O + dCMP → Phosphate + Deoxycytidine | cytosol | 3.1.3.-, 3.1.3.5 | 1598_._335_._peg_._1440 | -
Deoxycytidine aminohydrolase | H2O + H+ + Deoxycytidine → NH3 + Deoxyuridine | cytosol | 3.5.4.14, 3.5.4.5 | 1598_._335_._peg_._1844 | -
dCMP aminohydrolase | H2O + H+ + dCMP → NH3 + dUMP | cytosol | 3.5.4.12 | 1598_._335_._peg_._656 | -
Orotidine-5'-phosphate:diphosphate phospho-alpha-D-ribosyl-transferase | PRPP + Orotate → PPi + H+ + Orotidylic acid | cytosol | 2.4.2.10 | 1598_._335_._peg_._1559 or 1598_._335_._peg_._1545 | -
orotidine-5'-phosphate carboxy-lyase (UMP-forming) | H+ + Orotidylic acid → CO2 + UMP | cytosol | 4.1.1.23 | 1598_._335_._peg_._1560 | -
(S)-Dihydroorotate amidohydrolase | H2O + S-Dihydroorotate ⇌ H+ + N-Carbamoyl-L-aspartate | cytosol | 3.5.2.3 | 1598_._335_._peg_._1562 | -
Cytidine-5'-monophosphate phosphohydrolase | H2O + CMP → Phosphate + Cytidine | cytosol | 3.1.3.5, 3.1.3.91 | 1598_._335_._peg_._1440 | -
GTP:cytidine 5'-phosphotransferase | GTP + Cytidine ⇌ GDP + CMP + H+ | cytosol | 2.7.1.-, 2.7.1.48 | 1598_._335_._peg_._1032 | -
ATP:cytidine 5'-phosphotransferase | ATP + Cytidine ⇌ ADP + CMP + H+ | cytosol | 2.7.1.-, 2.7.1.213, 2.7.1.48 | 1598_._335_._peg_._1032 | -
UTP:cytidine 5'-phosphotransferase | UTP + Cytidine ⇌ UDP + CMP + H+ | cytosol | 2.7.1.48 | 1598_._335_._peg_._1032 | -
Cytidine aminohydrolase | H2O + H+ + Cytidine → NH3 + Uridine | cytosol | 3.5.4.5 | 1598_._335_._peg_._1844 | -
5-Methylcytosine aminohydrolase | H2O + H+ + 5-Methylcytosine → NH3 + Thymine | cytosol | 3.5.4.1 | 1598_._335_._peg_._1972 | -
5,6-Dihydrothymine:NAD+ oxidoreductase | NAD + Dihydrothymine ⇌ NADH + H+ + Thymine | cytosol | 1.3.1.1 | 1598_._335_._peg_._1624 | -
hydrogen-carbonate:L-glutamine amido-ligase (ADP-forming, carbamate-phosphorylating) | H2O + 2 ATP + L-Glutamine + H2CO3 → 2 ADP + Phosphate + L-Glutamate + 2 H+ + Carbamoylphosphate | cytosol | 6.3.5.5 | 1598_._335_._peg_._2137 and 1598_._335_._peg_._2138 | -
Carbamoyl-phosphate:L-aspartate carbamoyltransferase | L-Aspartate + Carbamoylphosphate → Phosphate + H+ + N-Carbamoyl-L-aspartate | cytosol | 2.1.3.2 | 1598_._335_._peg_._1563 | -
ATP:UDP phosphotransferase | ATP + UDP ⇌ ADP + UTP | cytosol | 2.7.4.6 | 1598_._335_._peg_._2025 | -
UTP:L-glutamine amido-ligase (ADP-forming) | H2O + ATP + L-Glutamine + UTP → ADP + Phosphate + L-Glutamate + CTP + 2 H+ | cytosol | 6.3.4.2 | 1598_._335_._peg_._1998 or 1598_._335_._peg_._1501 | -

Genes: 1598_._335_._peg_._365, 1598_._335_._peg_._2025, 1598_._335_._peg_._1440, 1598_._335_._peg_._410, 1598_._335_._peg_._1560, 1598_._335_._peg_._1972, 1598_._335_._peg_._656, 1598_._335_._peg_._1559, 1598_._335_._peg_._1545, 1598_._335_._peg_._1562, 1598_._335_._peg_._1032, 1598_._335_._peg_._1194, 1598_._335_._peg_._1624, 1598_._335_._peg_._1062, 1598_._335_._peg_._2139, 1598_._335_._peg_._1189, 1598_._335_._peg_._1611, 1598_._335_._peg_._1998, 1598_._335_._peg_._1501, 1598_._335_._peg_._1563, 1598_._335_._peg_._2137, 1598_._335_._peg_._2138, 1598_._335_._peg_._1572, 1598_._335_._peg_._1852, 1598_._335_._peg_._34, 1598_._335_._peg_._1844, 1598_._335_._peg_._492, 1598_._335_._peg_._493, 1598_._335_._peg_._926, 1598_._335_._peg_._1515, 1598_._335_._peg_._1571, 1598_._335_._peg_._328, 1598_._335_._peg_._500, 1598_._335_._peg_._121, 1598_._335_._peg_._19, 1598_._335_._peg_._372